Bacterial chemotaxis - Rhizobium sp. 11515TR
KEGG pathway rhr02030
Organism: Rhizobium sp. 11515TR (Prokaryotes > Bacteria > Alphaproteobacteria > Rhizobium)
The steps and any description are KEGG's general ones. This genome's genes are matched to them by orthology.
Class: Cellular Processes > Cell motility

Interactions and regulation (reference wiring, genes placed by orthology)
- Key: -> activation, -| inhibition, => induced expression, =| repressed expression, --- binding, -+- dissociation, ..> indirect effect, -/- lost interaction, ... state change.
- CKA34_06265 [cheA]/CKA34_24295 [cheA] -> CKA34_06260 [cheY] group (CKA34_06260 [cheY], CKA34_06285 [cheY], CKA34_16850 [cheY], CKA34_24290 [cheY]); CKA34_06280 [cheB]/CKA34_24325 [cheB]/CKA34_27415 [cheB] (phosphorylation)
- CKA34_06280 [cheB]/CKA34_24325 [cheB]/CKA34_27415 [cheB] -> CKA34_01725 [mcp] group (CKA34_01725 [mcp], CKA34_05550 [mcp], CKA34_05680 [mcp], CKA34_06015 [mcp], CKA34_06250 [mcp], CKA34_06630 [mcp], CKA34_07390 [mcp], CKA34_07535 [mcp], CKA34_19530 [mcp], CKA34_21935 [mcp], CKA34_24305 [mcp], CKA34_24310 [mcp], CKA34_27450 [mcp], CKA34_27465 [mcp], CKA34_28030 [mcp], CKA34_30190 [mcp]) (demethylation, inhibition)
- CKA34_01725 [mcp] group -> the complex of CKA34_06270 [cheW] group (CKA34_06270 [cheW], CKA34_14665 [cheW], CKA34_19525 [cheW], CKA34_24300 [cheW], CKA34_24315 [cheW], CKA34_27455 [cheW]) + CKA34_06265 [cheA]/CKA34_24295 [cheA]
- CKA34_06260 [cheY] group ..> the complex of fliN + CKA34_06335 [fliM] + CKA34_06325 [fliG]
- the complex of fliN + CKA34_06335 [fliM] + CKA34_06325 [fliG] ..> the complex of motA + motB
- CKA34_06290 [cheD] -> CKA34_01725 [mcp] group
- CKA34_06275 [cheR]/CKA34_27410 [cheR] -> CKA34_01725 [mcp] group (methylation, inhibition)
- fliN -| CKA34_06260 [cheY] group (dephosphorylation)
- D-Ribose -> CKA34_18385 [rbsB] group (CKA34_18385 [rbsB], CKA34_19640 [rbsB], CKA34_20000 [rbsB], CKA34_20165 [rbsB], CKA34_23755 [rbsB], CKA34_28190 [rbsB], CKA34_29405 [rbsB], CKA34_30285 [rbsB], CKA34_30955 [rbsB], CKA34_31615 [rbsB], CKA34_32655 [rbsB], CKA34_33260 [rbsB])
- Dipeptide -> CKA34_06755 [dppA]/CKA34_17135 [dppA]

Genes
- CKA34_01725: methyl-accepting chemotaxis protein [K03406]
- CKA34_05550: chemotaxis protein [K03406]
- CKA34_05680: chemotaxis protein [K03406]
- CKA34_06015: methyl-accepting chemotaxis protein [K03406]
- CKA34_06250: globin-coupled sensor protein [K03406]
- CKA34_06630: methyl-accepting chemotaxis protein [K03406]
- CKA34_07390: chemotaxis protein [K03406]
- CKA34_07535: methyl-accepting chemotaxis protein [K03406]
- CKA34_19530: chemotaxis protein [K03406]
- CKA34_21935: globin-coupled sensor protein [K03406]
- CKA34_24305: methyl-accepting chemotaxis protein [K03406]
- CKA34_24310: methyl-accepting chemotaxis protein [K03406]
- CKA34_27450: methyl-accepting chemotaxis protein [K03406]
- CKA34_27465: chemotaxis protein [K03406]
- CKA34_28030: hypothetical protein [K03406]
- CKA34_30190: methyl-accepting chemotaxis protein [K03406]
- CKA34_18385: ABC transporter substrate-binding protein [K10439]
- CKA34_19640: ABC transporter substrate-binding protein [K10439]
- CKA34_20000: sugar ABC transporter substrate-binding protein [K10439]
- CKA34_20165: sugar ABC transporter substrate-binding protein [K10439]
- CKA34_23755: ABC transporter substrate-binding protein [K10439]
- CKA34_28190: ABC transporter substrate-binding protein [K10439]
- CKA34_29405: sugar ABC transporter substrate-binding protein [K10439]
- CKA34_30285: ABC transporter substrate-binding protein [K10439]
- CKA34_30955: LacI family transcriptional regulator [K10439]
- CKA34_31615: ABC transporter substrate-binding protein [K10439]
- CKA34_32655: sugar ABC transporter substrate-binding protein [K10439]
- CKA34_33260: sugar ABC transporter substrate-binding protein [K10439]
- CKA34_06755: ABC transporter substrate-binding protein [K12368]
- CKA34_17135: peptide ABC transporter substrate-binding protein [K12368]
- CKA34_06265: chemotaxis protein CheA [K03407; EC 2.7.13.3]
- CKA34_24295: chemotaxis protein CheA [K03407; EC 2.7.13.3]
- CKA34_06270: chemotaxis protein CheW [K03408]
- CKA34_14665: chemotaxis protein CheW [K03408]
- CKA34_19525: chemotaxis protein CheW [K03408]
- CKA34_24300: chemotaxis protein CheW [K03408]
- CKA34_24315: chemotaxis protein CheW [K03408]
- CKA34_27455: chemotaxis protein CheW [K03408]
- CKA34_06260: response regulator [K03413]
- CKA34_06285: hypothetical protein [K03413]
- CKA34_16850: hypothetical protein [K03413]
- CKA34_24290: response regulator [K03413]
- CKA34_06280: chemotaxis response regulator protein-glutamate methylesterase [K03412; EC 3.1.1.61, 3.5.1.44]
- CKA34_24325: chemotaxis response regulator protein-glutamate methylesterase [K03412; EC 3.1.1.61, 3.5.1.44]
- CKA34_27415: chemotaxis protein CheB [K03412; EC 3.1.1.61, 3.5.1.44]
- CKA34_06290: chemotaxis protein CheD [K03411; EC 3.5.1.44]
- CKA34_06275: chemotaxis protein [K00575; EC 2.1.1.80]
- CKA34_27410: chemotaxis protein CheR [K00575; EC 2.1.1.80]
- CKA34_06325: flagellar motor switch protein FliG [K02410]
- CKA34_06335: flagellar motor switch protein FliM [K02416]
- fliN (CKA34_06330): flagellar motor switch protein FliN [K02417]
- motA (CKA34_06340): flagellar motor stator protein MotA [K02556]
- motB (CKA34_06450): flagellar motor protein MotB [K02557]
